Biosynthesis of nucleotide sugars - Sinorhizobium meliloti Rm41
KEGG pathway smi01250
Organism: Sinorhizobium meliloti Rm41 (Prokaryotes > Bacteria > Alphaproteobacteria > Sinorhizobium)
Projected from a reference pathway through KEGG orthologs, so not all of it need apply to this organism.
Class: Pathway map

UDP-MurNAc biosynthesis, Fru-6P => UDP-MurNAc (module M00995, complete in this genome):
(1) D-Fructose 6-phosphate => D-Glucosamine 6-phosphate. L-Glutamine + D-Fructose 6-phosphate <=> L-Glutamate + D-Glucosamine 6-phosphate (R00768, EC 2.6.1.16). Catalysed by glutamine---fructose-6-phosphate transaminase (isomerizing): glmS (BN406_01408), BN406_03332, glmS (BN406_04280).
(2) D-Glucosamine 6-phosphate => alpha-D-Glucosamine 1-phosphate. alpha-D-Glucosamine 1-phosphate <=> D-Glucosamine 6-phosphate (R02060, EC 5.4.2.10). Catalysed by phosphoglucosamine mutase: glmM (BN406_02591).
(3) alpha-D-Glucosamine 1-phosphate => N-Acetyl-alpha-D-glucosamine 1-phosphate. Acetyl-CoA + alpha-D-Glucosamine 1-phosphate <=> CoA + N-Acetyl-alpha-D-glucosamine 1-phosphate (R05332, EC 2.3.1.157). Catalysed by bifunctional UDP-N-acetylglucosamine pyrophosphorylase / glucosamine-1-phosphate N-acetyltransferase: glmU (BN406_01409).
(4) N-Acetyl-alpha-D-glucosamine 1-phosphate => UDP-N-acetyl-alpha-D-glucosamine. UTP + N-Acetyl-alpha-D-glucosamine 1-phosphate <=> Diphosphate + UDP-N-acetyl-alpha-D-glucosamine (R00416, EC 2.7.7.23). Catalysed by bifunctional UDP-N-acetylglucosamine pyrophosphorylase / glucosamine-1-phosphate N-acetyltransferase: glmU.
(5) UDP-N-acetyl-alpha-D-glucosamine => UDP-N-acetyl-3-(1-carboxyvinyl)-D-glucosamine. Phosphoenolpyruvate + UDP-N-acetyl-alpha-D-glucosamine <=> UDP-N-acetyl-3-(1-carboxyvinyl)-D-glucosamine + Orthophosphate (R00660, EC 2.5.1.7). Catalysed by UDP-N-acetylglucosamine 1-carboxyvinyltransferase: murA (BN406_00226).
(6) UDP-N-acetyl-3-(1-carboxyvinyl)-D-glucosamine => UDP-N-acetylmuramate. UDP-N-acetylmuramate + NAD+ <=> UDP-N-acetyl-3-(1-carboxyvinyl)-D-glucosamine + NADH + H+ (R03191, EC 1.3.1.98). Catalysed by UDP-N-acetylmuramate dehydrogenase: murB (BN406_01997). Alternatively: UDP-N-acetylmuramate + NADP+ <=> UDP-N-acetyl-3-(1-carboxyvinyl)-D-glucosamine + NADPH + H+ (R03192, EC 1.3.1.98). Catalysed by UDP-N-acetylmuramate dehydrogenase: murB.

dTDP-L-Rha biosynthesis, Glc-1P => dTDP-L-Rha (module M00793, complete in this genome):
(1) D-Glucose 1-phosphate => dTDP-glucose. dTTP + D-Glucose 1-phosphate <=> Diphosphate + dTDP-glucose (R02328, EC 2.7.7.24). Catalysed by glucose-1-phosphate thymidylyltransferase: rmlA1 (BN406_05760), rmlA3 (BN406_06071).
(2) dTDP-glucose => dTDP-4-oxo-6-deoxy-D-glucose. dTDP-glucose <=> dTDP-4-oxo-6-deoxy-D-glucose + H2O (R06513, EC 4.2.1.46). Catalysed by dTDP-glucose 4,6-dehydratase: rfbB (BN406_05758), rffG (BN406_06073).
(3) dTDP-4-oxo-6-deoxy-D-glucose <=> dTDP-4-dehydro-beta-L-rhamnose (R06514, EC 5.1.3.13). Catalysed by dTDP-4-dehydrorhamnose 3,5-epimerase: BN406_05431, BN406_05759, BN406_06072.
(4) dTDP-4-dehydro-beta-L-rhamnose => dTDP-L-rhamnose. dTDP-L-rhamnose + NADP+ <=> dTDP-4-dehydro-beta-L-rhamnose + NADPH + H+ (R02777, EC 1.1.1.133). Catalysed by dTDP-4-dehydrorhamnose reductase: BN406_05757, BN406_06074.

UDP-Glc biosynthesis, Glc => UDP-Glc (module M00549, complete in this genome):
(1) alpha-D-Glucose => alpha-D-Glucose 6-phosphate. ATP + alpha-D-Glucose <=> ADP + alpha-D-Glucose 6-phosphate (R01786, EC 2.7.1.2). Catalysed by glucokinase: glk (BN406_03292).
(2) alpha-D-Glucose 6-phosphate => D-Glucose 1-phosphate. D-Glucose 1-phosphate <=> alpha-D-Glucose 6-phosphate (R00959, EC 5.4.2.2). Catalysed by phosphoglucomutase: pgm (BN406_02703).
(3) D-Glucose 1-phosphate => UDP-glucose. UTP + D-Glucose 1-phosphate <=> Diphosphate + UDP-glucose (R00289, EC 2.7.7.9). Catalysed by UTP--glucose-1-phosphate uridylyltransferase: exoN (BN406_02665), exoN (BN406_05584).

UDP-Xyl/L-Ara biosynthesis, UDP-Glc => UDP-Xyl => UDP-L-Ala (module M00997, complete in this genome):
(1) UDP-glucose => UDP-glucuronate. UDP-glucose + H2O + 2 NAD+ <=> UDP-glucuronate + 2 NADH + 2 H+ (R00286, EC 1.1.1.22). Catalysed by UDPglucose 6-dehydrogenase: rkpK (BN406_00817).
(2) UDP-glucuronate => UDP-D-xylose. UDP-glucuronate <=> UDP-D-xylose + CO2 (R01384, EC 4.1.1.35). Catalysed by UDP-glucuronate decarboxylase: uxs1 (BN406_06220), uxs1 (BN406_06427).
(3) UDP-D-xylose <=> UDP-L-arabinose. UDP-L-arabinose <=> UDP-D-xylose (R01473, EC 5.1.3.5). Catalysed by UDP-arabinose 4-epimerase: exoB3 (BN406_06219).

UDP-Galf biosynthesis, UDP-Glc => UDP-Galf (module M01004, complete in this genome):
(1) UDP-glucose <=> UDP-alpha-D-galactose (R00291, EC 5.1.3.2). Catalysed by UDP-glucose 4-epimerase: exoB (BN406_00190), exoB1 (BN406_05602).
(2) UDP-alpha-D-galactose <=> UDP-alpha-D-galactofuranose (R00505, EC 5.4.99.9). Catalysed by UDP-galactopyranose mutase: BN406_06097.

CMP-KDO biosynthesis, ribulose-5P => CMP-KDO (module M00063, partly present):
(1) D-Ribulose 5-phosphate => D-Arabinose 5-phosphate. D-Arabinose 5-phosphate <=> D-Ribulose 5-phosphate (R01530, EC 5.3.1.13). Catalysed by arabinose-5-phosphate isomerase: BN406_00207, BN406_06123.
(2) D-Arabinose 5-phosphate => 3-Deoxy-D-manno-octulosonate 8-phosphate. 3-Deoxy-D-manno-octulosonate 8-phosphate + Orthophosphate <=> Phosphoenolpyruvate + D-Arabinose 5-phosphate + H2O (R03254, EC 2.5.1.55). Catalysed by 2-dehydro-3-deoxyphosphooctonate aldolase (KDO 8-P synthase): kdsA (BN406_01174).
(3) 3-Deoxy-D-manno-octulosonate 8-phosphate => 3-Deoxy-D-manno-octulosonate. Reaction R03350. No gene is listed for this step.
(4) 3-Deoxy-D-manno-octulosonate => CMP-3-deoxy-D-manno-octulosonate. CTP + 3-Deoxy-D-manno-octulosonate <=> Diphosphate + CMP-3-deoxy-D-manno-octulosonate (R03351, EC 2.7.7.38). Catalysed by 3-deoxy-manno-octulosonate cytidylyltransferase (CMP-KDO synthetase): kdsB (BN406_03354).

CDP-Tyv biosynthesis, Glc-1P => CDP-Par => CDP-Tyv (module M01029, partly present):
(1) D-Glucose 1-phosphate => CDP-glucose. CTP + D-Glucose 1-phosphate <=> Diphosphate + CDP-glucose (R00956, EC 2.7.7.33). Catalysed by glucose-1-phosphate cytidylyltransferase: rfbF (BN406_05437).
(2) CDP-glucose => CDP-4-dehydro-6-deoxy-D-glucose. CDP-glucose <=> CDP-4-dehydro-6-deoxy-D-glucose + H2O (R02426, EC 4.2.1.45). Catalysed by CDP-glucose 4,6-dehydratase: ddhB (BN406_05436).
(3) CDP-4-dehydro-6-deoxy-D-glucose => CDP-4-dehydro-3,6-dideoxy-D-glucose. Reaction R03391 or R03392. No gene is listed for this step.
(4) CDP-4-dehydro-3,6-dideoxy-D-glucose => CDP-3,6-dideoxy-D-glucose. Reaction R04265. No gene is listed for this step.
(5) CDP-3,6-dideoxy-D-glucose <=> CDP-3,6-dideoxy-D-mannose (R04266, EC 5.1.3.10). Catalysed by CDP-paratose 2-epimerase: tyv (BN406_06422).

CMP-Pse5Ac7Ac biosynthesis, UDP-GlcNAc => CMP-Pse5Ac7Ac (module M01007, partly present):
(1) UDP-N-acetyl-alpha-D-glucosamine => UDP-2-acetamido-2,6-dideoxy-beta-L-arabino-hexos-4-ulose. UDP-N-acetyl-alpha-D-glucosamine <=> UDP-2-acetamido-2,6-dideoxy-beta-L-arabino-hexos-4-ulose + H2O (R09697, EC 4.2.1.115). Catalysed by UDP-N-acetylglucosamine 4,6-dehydratase: rkpL (BN406_06056).
(2) UDP-2-acetamido-2,6-dideoxy-beta-L-arabino-hexos-4-ulose => UDP-4-amino-4,6-dideoxy-N-acetyl-beta-L-altrosamine. Reaction R09825. No gene is listed for this step.
(3) UDP-4-amino-4,6-dideoxy-N-acetyl-beta-L-altrosamine => UDP-2,4-bis(acetamido)-2,4,6-trideoxy-beta-L-altropyranose. Reaction R09842. No gene is listed for this step.
(4) UDP-2,4-bis(acetamido)-2,4,6-trideoxy-beta-L-altropyranose => 2,4-Bis(acetamido)-2,4,6-trideoxy-beta-L-altropyranose. UDP-2,4-bis(acetamido)-2,4,6-trideoxy-beta-L-altropyranose + H2O <=> 2,4-Bis(acetamido)-2,4,6-trideoxy-beta-L-altropyranose + UDP (R09834, EC 3.6.1.57). Catalysed by UDP-2,4-diacetamido-2,4,6-trideoxy-beta-L-altropyranose hydrolase: rkpO (BN406_06053).
(5) 2,4-Bis(acetamido)-2,4,6-trideoxy-beta-L-altropyranose => Pseudaminic acid. Reaction R09841. No gene is listed for this step.
(6) Pseudaminic acid => CMP-pseudaminic acid. Pseudaminic acid + CTP <=> CMP-pseudaminic acid + Diphosphate (R09843, EC 2.7.7.81). Catalysed by pseudaminic acid cytidylyltransferase: rkpN (BN406_06054).

UDP-MurNAc biosynthesis, anhMurNAc => UDP-MurNAc (module M00996, partly present):
(1) 1,6-Anhydro-N-acetyl-beta-muramate => N-Acetylmuramic acid 6-phosphate. ATP + 1,6-Anhydro-N-acetyl-beta-muramate + H2O <=> ADP + N-Acetylmuramic acid 6-phosphate (R12755, EC 2.7.1.170). Catalysed by anhydro-N-acetylmuramic acid kinase: anmK (BN406_01480).
(2) N-Acetylmuramic acid 6-phosphate => N-Acetylmuramate. Reaction R11785. No gene is listed for this step.
(3) N-Acetylmuramate => N-Acetylmuramic acid alpha-1-phosphate. N-Acetylmuramate + ATP <=> N-Acetylmuramic acid alpha-1-phosphate + ADP (R11024, EC 2.7.1.221). Catalysed by N-acetylmuramate 1-kinase: BN406_03171.
(4) N-Acetylmuramic acid alpha-1-phosphate => UDP-N-acetylmuramate. N-Acetylmuramic acid alpha-1-phosphate + UTP <=> UDP-N-acetylmuramate + Diphosphate (R11025, EC 2.7.7.99). Catalysed by N-acetyl-alpha-D-muramate 1-phosphate uridylyltransferase: BN406_03170.

Further reactions:
UDP-N-acetyl-alpha-D-glucosamine => UDP-N-acetyl-2-amino-2-deoxy-D-glucuronate. UDP-N-acetyl-alpha-D-glucosamine + 2 NAD+ + H2O <=> UDP-N-acetyl-2-amino-2-deoxy-D-glucuronate + 2 NADH + 2 H+ (R00421, EC 1.1.1.136). Catalysed by UDP-N-acetyl-D-glucosamine dehydrogenase: BN406_05894.
UDP-N-acetyl-2-amino-2-deoxy-D-glucuronate => UDP-2-acetamido-2-deoxy-alpha-D-ribo-hex-3-uluronate. UDP-N-acetyl-2-amino-2-deoxy-D-glucuronate + NAD+ <=> UDP-2-acetamido-2-deoxy-alpha-D-ribo-hex-3-uluronate + NADH + H+ (R10140, EC 1.1.1.335). Catalysed by UDP-N-acetyl-2-amino-2-deoxyglucuronate dehydrogenase: BN406_05730.
D-Fructose 6-phosphate <=> D-Mannose 6-phosphate. D-Mannose 6-phosphate <=> D-Fructose 6-phosphate (R00772, EC 5.3.1.8). Catalysed by mannose-6-phosphate isomerase: pmi (BN406_02837).
GDP-4-dehydro-6-deoxy-D-mannose => GDP-4-amino-4,6-dideoxy-alpha-D-mannose. GDP-4-amino-4,6-dideoxy-alpha-D-mannose + 2-Oxoglutarate <=> GDP-4-dehydro-6-deoxy-D-mannose + L-Glutamate (R10460, EC 2.6.1.102). Catalysed by perosamine synthetase: BN406_06076.
N-Acetyl-D-glucosamine => N-Acetyl-D-glucosamine 6-phosphate. ATP + N-Acetyl-D-glucosamine <=> ADP + N-Acetyl-D-glucosamine 6-phosphate (R01201, EC 2.7.1.59). Catalysed by N-acetylglucosamine kinase: BN406_03335.
UDP-glucuronate <=> UDP-D-galacturonate (R01385, EC 5.1.3.6). Catalysed by UDP-glucuronate 4-epimerase: lspL (BN406_00818).
D-Glucose 1-phosphate => ADP-glucose. ATP + D-Glucose 1-phosphate <=> Diphosphate + ADP-glucose (R00948, EC 2.7.7.27). Catalysed by glucose-1-phosphate adenylyltransferase: glgC (BN406_02701).
dTDP-6-deoxy-beta-L-talose <=> dTDP-L-rhamnose (R10279, EC 5.1.3.25). Catalysed by dTDP-L-rhamnose 4-epimerase: BN406_06421.
alpha-D-Glucose 6-phosphate <=> D-Fructose 6-phosphate (R13199, EC 5.3.1.9). Catalysed by glucose-6-phosphate isomerase: pgi (BN406_00131).
UDP-glucose => UDP-6-sulfoquinovose. UDP-glucose + Sulfite <=> UDP-6-sulfoquinovose + H2O (R05775, EC 3.13.1.1). Catalysed by UDP-sulfoquinovose synthase: SQD1 (BN406_02602).
UDP-L-arabinose <=> UDP-L-arabinofuranose (R09009, EC 5.4.99.9). Catalysed by UDP-galactopyranose mutase: BN406_06097.
N-Acetyl-D-glucosamine => N-Acetyl-alpha-D-glucosamine 1-phosphate. N-Acetyl-D-glucosamine + ATP <=> N-Acetyl-alpha-D-glucosamine 1-phosphate + ADP (R08968, EC 2.7.1.162, 2.7.1.-). Catalysed by N-acetylmuramate 1-kinase: BN406_03171.
D-Fructose => D-Fructose 6-phosphate. ATP + D-Fructose <=> ADP + D-Fructose 6-phosphate (R00760, EC 2.7.1.4). Catalysed by fructokinase: frk (BN406_00130), mak (BN406_02839).

Modules complete in this genome:
UDP-Glc biosynthesis, Glc => UDP-Glc (M00549)
dTDP-L-Rha biosynthesis, Glc-1P => dTDP-L-Rha (M00793)
UDP-GlcNAc biosynthesis, prokaryotes, Fru-6P => UDP-GlcNAc (M00909)
UDP-MurNAc biosynthesis, Fru-6P => UDP-MurNAc (M00995)
UDP-Xyl/L-Ara biosynthesis, UDP-Glc => UDP-Xyl => UDP-L-Ala (M00997)
UDP-GlcA/GalA biosynthesis, UDP-Glc => UDP-GlcA => UDP-GalA (M00999)
UDP-Galf biosynthesis, UDP-Glc => UDP-Galf (M01004)
